PHAs Metabolism in an organism or community that the file does not name
Subsystem of SRR9206445.asm1 (Gibbons-Lab/2021_microbiome_course_data), a genome-scale metabolic model of an organism or community that the file does not name. It holds 95 reactions and 3 genes.
The model file names no subsystems; reactions are grouped by the subsystem or pathway that their identifiers have in BiGG, VMH, KEGG or MetaCyc, so a group may be only a fragment of its pathway.

reaction | equation | compartment | EC | gene rule | PMID
3 Hydroxyacyl ACPCoA Transacylase | (R)-3-Hydroxyoctanoyl-[acyl-carrier protein] + CoA ⇌ Acyl carrier protein + (R)-Hydroxyoctanoyl-CoA | cytosol | - | - | -
3 hydroxyacyl Coa dehydratase   3R  3 hydroxyoctanoyl CoA | (R)-Hydroxyoctanoyl-CoA ⇌ H2O + Trans-Oct-2-enoyl-CoA | cytosol | - | k141_47_58 | -
R hydroxy acyl CoA thioesterase  C80 | (R)-Hydroxyoctanoyl-CoA + H2O → 3 hydroxyoctanoic acid + CoA + H+ | cytosol | - | - | -
R 3 Hydroxyacid Acyl CoA Synthetase  C80 | 3 hydroxyoctanoic acid + ATP + CoA → (R)-Hydroxyoctanoyl-CoA + AMP + Diphosphate | cytosol | - | k141_51_121 | -
3R  3 Hydroxyacyl CoANADP oxidoreductase | 3-Oxooctanoyl-CoA + H+ + NADPH ⇌ (R)-Hydroxyoctanoyl-CoA + NADP+ | cytosol | 1.1.1.36 | k141_92_36 | -
R 3 Hydroxyacid Acyl CoA Synthetase  C40 | ATP + (R)-3-Hydroxybutanoate + CoA → (R)-3-Hydroxybutyryl-CoA + AMP + Diphosphate | cytosol | - | k141_51_121 | -
3R  3 Hydroxyacyl CoANADP oxidoreductase | 3-Oxodecanoyl-CoA + H+ + NADPH ⇌ (R)-Hydroxydecanoyl-CoA + NADP+ | cytosol | 1.1.1.36 | k141_92_36 | -
3 hydroxyacyl Coa dehydratase   3R  3 hydroxydecanoyl CoA | (R)-Hydroxydecanoyl-CoA ⇌ Trans-Dec-2-enoyl-CoA + H2O | cytosol | - | k141_47_58 | -
R hydroxy acyl CoA thioesterase  C100 | (R)-Hydroxydecanoyl-CoA + H2O → 3 hydroxydecanoic acid + CoA + H+ | cytosol | - | - | -
R 3 Hydroxyacid Acyl CoA Synthetase  C100 | 3 hydroxydecanoic acid + ATP + CoA → (R)-Hydroxydecanoyl-CoA + AMP + Diphosphate | cytosol | - | k141_51_121 | -
3R  3 Hydroxyacyl CoANADP oxidoreductase | 3 oxo 4Z decenoyl CoA + H+ + NADPH ⇌ 3 Hydroxy 4Z decenoyl CoA + NADP+ | cytosol | - | k141_92_36 | -
3 hydroxyacyl Coa dehydratase   R  3 hydroxy  4Z  decenyl CoA | 3 Hydroxy 4Z decenoyl CoA ⇌ 2 trans 4 cis decadienoyl CoA + H2O | cytosol | - | k141_47_58 | -
R hydroxy phenyl acyl CoA thioesterase  C101 | 3 Hydroxy 4Z decenoyl CoA + H2O → 3 Hydroxy 4Z decenic acid + CoA + H+ | cytosol | - | - | -
R 3 Hydroxyacid Acyl CoA Synthetase  C101 | 3 Hydroxy 4Z decenic acid + ATP + CoA → 3 Hydroxy 4Z decenoyl CoA + AMP + Diphosphate | cytosol | - | k141_51_121 | -
R  Hydroxyacyl CoANADP oxidoreductase | 3-Oxododecanoyl-CoA + H+ + NADPH ⇌ (R)-3-Hydroxydodecanoyl-CoA + NADP+ | cytosol | - | k141_92_36 | -
3 hydroxyacyl Coa dehydratase   3R  3 hydroxydodecanoyl CoA | (R)-3-Hydroxydodecanoyl-CoA ⇌ Trans-Dodec-2-enoyl-CoA + H2O | cytosol | - | k141_47_58 | -
R hydroxy acyl CoA thioesterase  C120 | (R)-3-Hydroxydodecanoyl-CoA + H2O → 3 Hydroxydodecanoic acid + CoA + H+ | cytosol | - | - | -
R 3 Hydroxyacid Acyl CoA Synthetase  C120 | 3 Hydroxydodecanoic acid + ATP + CoA → (R)-3-Hydroxydodecanoyl-CoA + AMP + Diphosphate | cytosol | - | k141_51_121 | -
R  Hydroxyacyl CoANADP oxidoreductase | 3 oxo 5Z dodedecenyl CoA + H+ + NADPH ⇌ (R)-Hydroxydodecanoyl-5-en-CoA + NADP+ | cytosol | - | k141_92_36 | -
3 hydroxyacyl Coa dehydratase   3R  3 hydroxy  5Z  dodedecenyl CoA | (R)-Hydroxydodecanoyl-5-en-CoA ⇌ Trans cis dodedeca 2 5 dienoyl CoA + H2O | cytosol | - | k141_47_58 | -
R hydroxy acyl CoA thioesterase  C121 | (R)-Hydroxydodecanoyl-5-en-CoA + H2O → 3 Hydroxydodecanoic 5 en acid + CoA + H+ | cytosol | - | - | -
R 3 Hydroxyacid Acyl CoA Synthetase  C121 | 3 Hydroxydodecanoic 5 en acid + ATP + CoA → (R)-Hydroxydodecanoyl-5-en-CoA + AMP + Diphosphate | cytosol | - | k141_51_121 | -
R  Hydroxyacyl CoANADP oxidoreductase | 3 oxo 6Z dodedecenyl CoA + H+ + NADPH ⇌ 3 hydroxy 6Z dodedecenyl CoA + NADP+ | cytosol | - | k141_92_36 | -
3 hydroxyacyl Coa dehydratase   R  3 hydroxy  6Z  dodedecenyl CoA | 3 hydroxy 6Z dodedecenyl CoA ⇌ Trans cis dodedec 2 6 dienoyl CoA + H2O | cytosol | - | k141_47_58 | -
R hydroxy acyl CoA thioesterase  C121d6 | 3 hydroxy 6Z dodedecenyl CoA + H2O → 3 Hydroxydodecanoic 6 en acid + CoA + H+ | cytosol | - | - | -
R 3 Hydroxyacid Acyl CoA Synthetase  C121d6 | 3 Hydroxydodecanoic 6 en acid + ATP + CoA → 3 hydroxy 6Z dodedecenyl CoA + AMP + Diphosphate | cytosol | - | k141_51_121 | -
3R  3 Hydroxyacyl CoANADP oxidoreductase | 3-Oxotetradecanoyl-CoA + H+ + NADPH ⇌ (R)-3-hydroxytetradecanoyl-coa + NADP+ | cytosol | 1.1.1.36 | k141_92_36 | -
3 hydroxyacyl Coa dehydratase   3R  3 hydroxytetradecanoyl CoA | (R)-3-hydroxytetradecanoyl-coa ⇌ H2O + Trans-Tetradec-2-enoyl-CoA | cytosol | - | k141_47_58 | -
R hydroxy acyl CoA thioesterase  C140 | (R)-3-hydroxytetradecanoyl-coa + H2O → 3 Hydroxytetradecanoic acid + CoA + H+ | cytosol | - | - | -
R 3 Hydroxyacid Acyl CoA Synthetase  C140 | 3 Hydroxytetradecanoic acid + ATP + CoA → (R)-3-hydroxytetradecanoyl-coa + AMP + Diphosphate | cytosol | - | k141_51_121 | -
R  Hydroxyacyl CoANADP oxidoreductase | 3 oxo 5Z tetradecenyl CoA + H+ + NADPH ⇌ 3 hydroxy 5Z tetradecenyl CoA + NADP+ | cytosol | - | k141_92_36 | -
3 hydroxyacyl Coa dehydratase   3R  3 hydroxy  5Z  tetradecenyl CoA | 3 hydroxy 5Z tetradecenyl CoA ⇌ H2O + Trans cis tetradeca 2 5 dienoyl CoA | cytosol | - | k141_47_58 | -
R hydroxy acyl CoA thioesterase  C141 | 3 hydroxy 5Z tetradecenyl CoA + H2O → 3 hydroxy 5Z tetradecenic acid + CoA + H+ | cytosol | - | - | -
R 3 Hydroxyacid Acyl CoA Synthetase  C141 | 3 hydroxy 5Z tetradecenic acid + ATP + CoA → 3 hydroxy 5Z tetradecenyl CoA + AMP + Diphosphate | cytosol | - | k141_51_121 | -
R  Hydroxyacyl CoANADP oxidoreductase | 3 oxo 7Z tetradecenyl CoA + H+ + NADPH ⇌ (R)-3-hydroxy-cis-myristol-7-eoyl-CoA + NADP+ | cytosol | - | k141_92_36 | -
3 hydroxyacyl Coa dehydratase   3R  3 hydroxy  7Z  tetradecenyl CoA | (R)-3-hydroxy-cis-myristol-7-eoyl-CoA ⇌ H2O + Trans cis tetradeca 2 7 dienoyl CoA | cytosol | - | k141_47_58 | -
R hydroxy acyl CoA thioesterase  C141 | (R)-3-hydroxy-cis-myristol-7-eoyl-CoA + H2O → 3 hydroxy cis myristol 7 en + CoA + H+ | cytosol | - | - | -
R 3 Hydroxyacid Acyl CoA Synthetase  C141 | 3 hydroxy cis myristol 7 en + ATP + CoA → (R)-3-hydroxy-cis-myristol-7-eoyl-CoA + AMP + Diphosphate | cytosol | - | k141_51_121 | -
R  Hydroxyacyl CoANADP oxidoreductase | 3 oxo 5Z 8Z tetradec dienyl CoA + H+ + NADPH ⇌ 3 hydroxy 5Z 8Z tetradecedienyl CoA + NADP+ | cytosol | - | k141_92_36 | -
3 hydroxyacyl Coa dehydratase   3R  3 hydroxy 5Z 8Z  tetradecedienyl CoA | 3 hydroxy 5Z 8Z tetradecedienyl CoA ⇌ H2O + Trans cis cis tetradec 2 5 8 trienoyl CoA | cytosol | - | k141_47_58 | -
R hydroxy acyl CoA thioesterase  C142 | 3 hydroxy 5Z 8Z tetradecedienyl CoA + H2O → 3 hydroxy 5Z 8Z tetradecedienic acid + CoA + H+ | cytosol | - | - | -
R 3 Hydroxyacid Acyl CoA Synthetase  C142 | 3 hydroxy 5Z 8Z tetradecedienic acid + ATP + CoA → 3 hydroxy 5Z 8Z tetradecedienyl CoA + AMP + Diphosphate | cytosol | - | k141_51_121 | -
3R  3 Hydroxyacyl CoANADP oxidoreductase | 3-Oxohexanoyl-CoA + H+ + NADPH ⇌ (R)-Hydroxyhexanoyl-CoA + NADP+ | cytosol | 1.1.1.36 | k141_92_36 | -
3 hydroxyacyl Coa dehydratase   3R  3 hydroxyhexanoyl CoA | (R)-Hydroxyhexanoyl-CoA ⇌ H2O + Trans-Hex-2-enoyl-CoA | cytosol | - | k141_47_58 | -
R hydroxy acyl CoA thioesterase  C60 | (R)-Hydroxyhexanoyl-CoA + H2O → 3 hydroxyhexanoic acid + CoA + H+ | cytosol | - | - | -
R 3 Hydroxyacid Acyl CoA Synthetase  C60 | 3 hydroxyhexanoic acid + ATP + CoA → (R)-Hydroxyhexanoyl-CoA + AMP + Diphosphate | cytosol | - | k141_51_121 | -
3R  3 Hydroxyacyl CoANADP oxidoreductase | 3 oxoheptanoyl CoA + H+ + NADPH ⇌ 3 Hydroxyheptanoyl CoA + NADP+ | cytosol | - | k141_92_36 | -
3 hydroxyacyl Coa dehydratase   3R  3 hydroxyheptanoyl CoA | 3 Hydroxyheptanoyl CoA ⇌ H2O + Hep 2 enoyl CoA | cytosol | - | k141_47_58 | -
R hydroxy acyl CoA thioesterase  C70 | 3 Hydroxyheptanoyl CoA + H2O → 3 hydroxyheptanoic acid + CoA + H+ | cytosol | - | - | -
R 3 Hydroxyacid Acyl CoA Synthetase  C70 | 3 hydroxyheptanoic acid + ATP + CoA → 3 Hydroxyheptanoyl CoA + AMP + Diphosphate | cytosol | - | k141_51_121 | -
3R  3 Hydroxyacyl CoANADP oxidoreductase | 3 Oxononanoyl CoA + H+ + NADPH ⇌ 3 Hydroxynonanoyl CoA + NADP+ | cytosol | - | k141_92_36 | -
3 hydroxyacyl Coa dehydratase   3R  3 hydroxynonanoyl CoA | 3 Hydroxynonanoyl CoA ⇌ H2O + Nona 2 enoyl CoA | cytosol | - | k141_47_58 | -
R hydroxy acyl CoA thioesterase  C90 | 3 Hydroxynonanoyl CoA + H2O → 3 hydroxynonanoic acid + CoA + H+ | cytosol | - | - | -
R 3 Hydroxyacid Acyl CoA Synthetase  C90 | 3 hydroxynonanoic acid + ATP + CoA → 3 Hydroxynonanoyl CoA + AMP + Diphosphate | cytosol | - | k141_51_121 | -
R  Hydroxyacyl CoANADP oxidoreductase | 3 Oxophenyldecanoyl CoA + H+ + NADPH ⇌ 3 Hydroxyphenyldecanoyl CoA + NADP+ | cytosol | - | k141_92_36 | -
3 hydroxyacyl Coa dehydratase   3R  3 hydroxyphenyldecanoyl CoA | 3 Hydroxyphenyldecanoyl CoA ⇌ H2O + Phenyl deca 2 enoyl CoA | cytosol | - | k141_47_58 | -
R hydroxy phenyl acyl CoA thioesterase  Phenyl C100 | 3 Hydroxyphenyldecanoyl CoA + H2O → 3 Hydroxy 10 phenyldecanoic acid + CoA + H+ | cytosol | - | - | -
R 3 Hydroxyacid Acyl CoA Synthetase  Phenyl C100 | 3 Hydroxy 10 phenyldecanoic acid + ATP + CoA → 3 Hydroxyphenyldecanoyl CoA + AMP + Diphosphate | cytosol | - | k141_51_121 | -
R  Hydroxyacyl CoANADP oxidoreductase | 3 Oxophenylbutanoyl CoA + H+ + NADPH ⇌ 3 Hydroxyphenylbutanoyl CoA + NADP+ | cytosol | - | k141_92_36 | -
3 hydroxyacyl Coa dehydratase   3R  3 hydroxyphenylbutanoyl CoA | 3 Hydroxyphenylbutanoyl CoA ⇌ H2O + 4 Phenyl but 2 enoyl CoA | cytosol | - | k141_47_58 | -
R hydroxy phenyl acyl CoA thioesterase  Phenyl C40 | 3 Hydroxyphenylbutanoyl CoA + H2O → 3 Hydroxyphenylbutanoic acid + CoA + H+ | cytosol | - | - | -
R 3 Hydroxyacid Acyl CoA Synthetase  Phenyl C40 | 3 Hydroxyphenylbutanoic acid + ATP + CoA → 3 Hydroxyphenylbutanoyl CoA + AMP + Diphosphate | cytosol | - | k141_51_121 | -
R  Hydroxyacyl CoANADP oxidoreductase | 3 Oxophenylpentanoyl CoA + H+ + NADPH ⇌ 3 Hydroxyphenylpentanoyl CoA + NADP+ | cytosol | - | k141_92_36 | -
3 hydroxyacyl Coa dehydratase   3R  3 hydroxyphenylpentanoyl CoA | 3 Hydroxyphenylpentanoyl CoA ⇌ H2O + Phenyl pent 2 enoyl CoA | cytosol | - | k141_47_58 | -
R hydroxy phenyl acyl CoA thioesterase  Phenyl C50 | 3 Hydroxyphenylpentanoyl CoA + H2O → 3 Hydroxy 5 phenylpentanoic acic + CoA + H+ | cytosol | - | - | -
R 3 Hydroxyacid Acyl CoA Synthetase  Phenyl C50 | 3 Hydroxy 5 phenylpentanoic acic + ATP + CoA → 3 Hydroxyphenylpentanoyl CoA + AMP + Diphosphate | cytosol | - | k141_51_121 | -
R  Hydroxyacyl CoANADP oxidoreductase | 3 Oxophenylhexanoyl CoA + H+ + NADPH ⇌ 3 Hydroxyphenylhexanoyl CoA + NADP+ | cytosol | - | k141_92_36 | -
3 hydroxyacyl Coa dehydratase   3R  3 hydroxyphenylhexanoyl CoA | 3 Hydroxyphenylhexanoyl CoA ⇌ H2O + Phenyl hexa 2 enoyl CoA | cytosol | - | k141_47_58 | -
R hydroxy phenyl acyl CoA thioesterase  Phenyl C60 | 3 Hydroxyphenylhexanoyl CoA + H2O → 3 Hydroxy 6 phenylhexanoic acid + CoA + H+ | cytosol | - | - | -
R 3 Hydroxyacid Acyl CoA Synthetase  Phenyl C60 | 3 Hydroxy 6 phenylhexanoic acid + ATP + CoA → 3 Hydroxyphenylhexanoyl CoA + AMP + Diphosphate | cytosol | - | k141_51_121 | -
R  Hydroxyacyl CoANADP oxidoreductase | 3 Oxophenylheptanoyl CoA + H+ + NADPH ⇌ 3 Hydroxyphenylheptanoyl CoA + NADP+ | cytosol | - | k141_92_36 | -
3 hydroxyacyl Coa dehydratase   3R  3 hydroxyphenylheptanoyl CoA | 3 Hydroxyphenylheptanoyl CoA ⇌ H2O + Phenyl hepta 2 enoyl CoA | cytosol | - | k141_47_58 | -
R hydroxy phenyl acyl CoA thioesterase  Phenyl C70 | 3 Hydroxyphenylheptanoyl CoA + H2O → 3 Hydroxy 7 phenylheptanoic acid + CoA + H+ | cytosol | - | - | -
R 3 Hydroxyacid Acyl CoA Synthetase  Phenyl C70 | 3 Hydroxy 7 phenylheptanoic acid + ATP + CoA → 3 Hydroxyphenylheptanoyl CoA + AMP + Diphosphate | cytosol | - | k141_51_121 | -
R  Hydroxyacyl CoANADP oxidoreductase | 3 Oxophenyloctanoyl CoA + H+ + NADPH ⇌ 3 Hydroxyphenyloctanoyl CoA + NADP+ | cytosol | - | k141_92_36 | -
3 hydroxyacyl Coa dehydratase   3R  3 hydroxyphenyloctanoyl CoA | 3 Hydroxyphenyloctanoyl CoA ⇌ H2O + Phenyl octa 2 enoyl CoA | cytosol | - | k141_47_58 | -
R hydroxy phenyl acyl CoA thioesterase  Phenyl C80 | 3 Hydroxyphenyloctanoyl CoA + H2O → 3 Hydroxy 8 phenyloctanoic acid + CoA + H+ | cytosol | - | - | -
R 3 Hydroxyacid Acyl CoA Synthetase  Phenyl C80 | 3 Hydroxy 8 phenyloctanoic acid + ATP + CoA → 3 Hydroxyphenyloctanoyl CoA + AMP + Diphosphate | cytosol | - | k141_51_121 | -
R  Hydroxyacyl CoANADP oxidoreductase | 3 Oxophenylnonanoyl CoA + H+ + NADPH ⇌ 3 Hydroxyphenylnonanoyl CoA + NADP+ | cytosol | - | k141_92_36 | -
3 hydroxyacyl Coa dehydratase   3R  3 hydroxyphenylnonanoyl CoA | 3 Hydroxyphenylnonanoyl CoA ⇌ H2O + Phenyl nona 2 enoyl CoA | cytosol | - | k141_47_58 | -
R hydroxy phenyl acyl CoA thioesterase  Phenyl C90 | 3 Hydroxyphenylnonanoyl CoA + H2O → 3 Hydroxy 9 phenylnonanoic acid + CoA + H+ | cytosol | - | - | -
R 3 Hydroxyacid Acyl CoA Synthetase  Phenyl C90 | 3 Hydroxy 9 phenylnonanoic acid + ATP + CoA → 3 Hydroxyphenylnonanoyl CoA + AMP + Diphosphate | cytosol | - | k141_51_121 | -
R  Hydroxyacyl CoANADP oxidoreductase | 3 Oxo 6 acetylthiohexanoyl CoA + H+ + NADPH ⇌ 3 Hydroxy 6 acetylthiohexanoyl CoA + NADP+ | cytosol | - | k141_92_36 | -
3 hydroxyacyl Coa dehydratase   3R  3 hydroxy 6 acetylthiohexanoyl CoA | 3 Hydroxy 6 acetylthiohexanoyl CoA ⇌ 6 acetylthiohex 2 enoyl CoA + H2O | cytosol | - | k141_47_58 | -
R hydroxy acetylthio acyl CoA thioesterase  Acetylthio C60 | 3 Hydroxy 6 acetylthiohexanoyl CoA + H2O → 3 Hydroxy 6acetylthiohexanoic acid + CoA + H+ | cytosol | - | - | -
R 3 Hydroxyacid Acyl CoA Synthetase  Acetylthio C60 | 3 Hydroxy 6acetylthiohexanoic acid + ATP + CoA → 3 Hydroxy 6 acetylthiohexanoyl CoA + AMP + Diphosphate | cytosol | - | k141_51_121 | -
R 3 Hydroxyacid Acyl CoA Synthetase  C160 | 3 Hydroxyhexadecanoic acid + ATP + CoA → 3 Hydroxyhexadecanoyl CoA + AMP + Diphosphate | cytosol | - | k141_51_121 | -
3 hydroxyacyl Coa dehydratase   3R  3 hydroxyhexadecanoyl CoA | 3 Hydroxyhexadecanoyl CoA ⇌ H2O + Trans-Hexadec-2-enoyl-CoA | cytosol | - | k141_47_58 | -
R hydroxy acyl CoA thioesterase  C160 | 3 Hydroxyhexadecanoyl CoA + H2O → 3 Hydroxyhexadecanoic acid + CoA + H+ | cytosol | - | - | -
R 3 Hydroxyacid Acyl CoA Synthetase  C50 | 3 Hydroxypentanoic acid + ATP + CoA → 3 Hydroxpypentoyl CoA + AMP + Diphosphate | cytosol | - | k141_51_121 | -
3 hydroxyacyl Coa dehydratase   3R  3 hydroxypentanoyl CoA | 3 Hydroxpypentoyl CoA ⇌ H2O + Pent-2-enoyl-CoA | cytosol | - | k141_47_58 | -
R hydroxy acyl CoA thioesterase  C50 | 3 Hydroxpypentoyl CoA + H2O → 3 Hydroxypentanoic acid + CoA + H+ | cytosol | - | - | -
R 3 Hydroxyacid Acyl CoA Synthetase  Acetylthio C40 | 3 Hydroxy 4 acetylthiobutanoic acid + ATP + CoA → 3 Hydroxy 4 acetylthiobutanyl CoA + AMP + Diphosphate | cytosol | - | k141_51_121 | -
3 hydroxyacyl Coa dehydratase   3R  3 hydroxy 4 acetylthiobutanoyl CoA | 3 Hydroxy 4 acetylthiobutanyl CoA ⇌ 4 acetylthiobut 2 enoyl CoA + H2O | cytosol | - | k141_47_58 | -
R hydroxy acetylthio acyl CoA thioesterase  Acetylthio C40 | 3 Hydroxy 4 acetylthiobutanyl CoA + H2O → 3 Hydroxy 4 acetylthiobutanoic acid + CoA + H+ | cytosol | - | - | -